ecModel_batch (SysBioChalmers/EnzymeConstrained_humanModels): Exchange and demand reactions
Organism: Homo sapiens
1 reaction.

Boundary reactions, extracellular, enters the system: prot_pool.